Path2Models BMID000000141829: Phosphonate and phosphinate metabolism
Organism: Proteus mirabilis (strain HI4320)
3 reactions and 4 genes.
The model assigns no subsystems; reactions are grouped by the KEGG pathway of their KEGG reaction, so a group may be only a fragment of its pathway. Arrows are two-way because the pipeline did not curate directions.

1. Phosphonoacetate phosphonohydrolase, EC 3.11.1.2
   H2O + hydrogen phosphonatoacetate(2-) <-> H(+) + acetate + phosphate  (intracellular)
   Genes: PMI_RS00410
   KEGG R00318

2. 2-Phosphonoacetaldehyde phosphonohydrolase, EC 3.11.1.1
   H2O + phosphonoacetaldehyde <-> H(+) + acetaldehyde + phosphate  (intracellular)
   Genes: phnX or MetaCyc_GJIW_3139_MONOMER
   KEGG R00747

3. alpha-D-Ribose-1,2-cyclic-phosphate-5-phosphate + H2O <=> D-Ribose 1,5-bisphosphate, EC 3.1.4.55
   kegg_C20440 + H2O <-> alpha-D-ribose 1,5-bisphosphate  (intracellular)
   Genes: PMI_RS14675
   KEGG R10205

Genes: PMI_RS00410, phnX, MetaCyc_GJIW_3139_MONOMER, PMI_RS14675